Biosynthesis of cofactors - Pedobacter steynii
KEGG pathway psty01240
Organism: Pedobacter steynii (Prokaryotes > Bacteria > Bacteroidota > Pedobacter)
Derived from the reference map by orthology, which does not show that the pathway is active here.
Class: Pathway map

Heme biosynthesis, plants and bacteria, glutamate => heme (module M00121, complete in this genome):
1) L-Glutamate => L-Glutamyl-tRNA(Glu). tRNA(Glu) + L-Glutamate + ATP <=> L-Glutamyl-tRNA(Glu) + Diphosphate + AMP (R05578, EC 6.1.1.17). Catalysed by glutamyl-tRNA synthetase: BFS30_05515.
2) L-Glutamyl-tRNA(Glu) => (S)-4-Amino-5-oxopentanoate. L-Glutamyl-tRNA(Glu) + NADPH + H+ <=> (S)-4-Amino-5-oxopentanoate + tRNA(Glu) + NADP+ (R04109, EC 1.2.1.70). Catalysed by glutamyl-tRNA reductase: BFS30_09055.
3) (S)-4-Amino-5-oxopentanoate => 5-Aminolevulinate. 5-Aminolevulinate <=> (S)-4-Amino-5-oxopentanoate (R02272, EC 5.4.3.8). Catalysed by glutamate-1-semialdehyde 2,1-aminomutase: BFS30_09070.
4) 5-Aminolevulinate => Porphobilinogen. 2 5-Aminolevulinate <=> Porphobilinogen + 2 H2O (R00036, EC 4.2.1.24). Catalysed by porphobilinogen synthase: BFS30_09065.
5) Porphobilinogen => Hydroxymethylbilane. 4 Porphobilinogen + H2O <=> Hydroxymethylbilane + 4 Ammonia (R00084, EC 2.5.1.61). Catalysed by hydroxymethylbilane synthase: BFS30_09060.
6) Hydroxymethylbilane => Uroporphyrinogen III. Hydroxymethylbilane <=> Uroporphyrinogen III + H2O (R03165, EC 4.2.1.75). Catalysed by uroporphyrinogen-III synthase: BFS30_11730.
7) Uroporphyrinogen III => Coproporphyrinogen III. Uroporphyrinogen III <=> Coproporphyrinogen III + 4 CO2 (R03197, EC 4.1.1.37). Catalysed by uroporphyrinogen decarboxylase: BFS30_09090.
8) Coproporphyrinogen III => Protoporphyrinogen IX. Coproporphyrinogen III + Oxygen <=> Protoporphyrinogen IX + 2 CO2 + 2 H2O (R03220, EC 1.3.3.3). Catalysed by coproporphyrinogen III oxidase: BFS30_23775. Alternatively: Coproporphyrinogen III + 2 S-Adenosyl-L-methionine <=> Protoporphyrinogen IX + 2 CO2 + 2 L-Methionine + 2 5'-Deoxyadenosine (R06895, EC 1.3.98.3). Catalysed by oxygen-independent coproporphyrinogen III oxidase: BFS30_18940.
9) Protoporphyrinogen IX => Protoporphyrin. Protoporphyrinogen IX + 3 Acceptor <=> Protoporphyrin + 3 Reduced acceptor (R12605, EC 1.3.99.-). Catalysed by protoporphyrinogen IX oxidase: BFS30_09095.
10) Protoporphyrin => Heme. Protoporphyrin + Fe2+ <=> Heme + 2 H+ (R00310, EC 4.98.1.1). Catalysed by protoporphyrin/coproporphyrin ferrochelatase: BFS30_08215.

Tetrahydrofolate biosynthesis, GTP => THF (module M00126, complete in this genome):
1) GTP => Formamidopyrimidine nucleoside triphosphate. GTP + H2O <=> Formamidopyrimidine nucleoside triphosphate (R00428, EC 3.5.4.16). Catalysed by GTP cyclohydrolase IA: BFS30_06125.
2) Formamidopyrimidine nucleoside triphosphate => 2,5-Diaminopyrimidine nucleoside triphosphate. Formamidopyrimidine nucleoside triphosphate + H2O <=> 2,5-Diaminopyrimidine nucleoside triphosphate + Formate (R05046, EC 3.5.4.16). Catalysed by GTP cyclohydrolase IA: BFS30_06125.
3) 2,5-Diaminopyrimidine nucleoside triphosphate <=> 2,5-Diamino-6-(5'-triphosphoryl-3',4'-trihydroxy-2'-oxopentyl)-amino-4-oxopyrimidine (R05048, EC 3.5.4.16). Catalysed by GTP cyclohydrolase IA: BFS30_06125.
4) 2,5-Diamino-6-(5'-triphosphoryl-3',4'-trihydroxy-2'-oxopentyl)-amino-4-oxopyrimidine => 7,8-Dihydroneopterin 3'-triphosphate. 7,8-Dihydroneopterin 3'-triphosphate + H2O <=> 2,5-Diamino-6-(5'-triphosphoryl-3',4'-trihydroxy-2'-oxopentyl)-amino-4-oxopyrimidine (R04639, EC 3.5.4.16). Catalysed by GTP cyclohydrolase IA: BFS30_06125.
5) 7,8-Dihydroneopterin 3'-triphosphate => Dihydroneopterin phosphate. Reaction R04638. No gene is listed for this step.
6) Dihydroneopterin phosphate => 7,8-Dihydroneopterin. Reaction R04621. No gene is listed for this step.
* Alternative to steps 5-6: 7,8-Dihydroneopterin 3'-triphosphate => 7,8-Dihydroneopterin. 7,8-Dihydroneopterin 3'-triphosphate + 3 H2O <=> 7,8-Dihydroneopterin + 3 Orthophosphate (R04620, EC 3.1.3.1). Catalysed by alkaline phosphatase: BFS30_12055, BFS30_19425.
7) 7,8-Dihydroneopterin => 6-(Hydroxymethyl)-7,8-dihydropterin. 7,8-Dihydroneopterin <=> Glycolaldehyde + 6-(Hydroxymethyl)-7,8-dihydropterin (R03504, EC 4.1.2.25). Catalysed by 7,8-dihydroneopterin aldolase/epimerase/oxygenase: BFS30_20360.
8) 6-(Hydroxymethyl)-7,8-dihydropterin => 6-Hydroxymethyl-7,8-dihydropterin diphosphate. ATP + 6-(Hydroxymethyl)-7,8-dihydropterin <=> AMP + 6-Hydroxymethyl-7,8-dihydropterin diphosphate (R03503, EC 2.7.6.3). Catalysed by 2-amino-4-hydroxy-6-hydroxymethyldihydropteridine diphosphokinase: BFS30_16160.
9) From the product of step 7: 6-(Hydroxymethyl)-7,8-dihydropterin => Dihydropteroate. 6-(Hydroxymethyl)-7,8-dihydropterin + 4-Aminobenzoate <=> Dihydropteroate + H2O (R03066, EC 2.5.1.15). Catalysed by dihydropteroate synthase: BFS30_07955.
10) From the product of step 8: 6-Hydroxymethyl-7,8-dihydropterin diphosphate => Dihydropteroate. 6-Hydroxymethyl-7,8-dihydropterin diphosphate + 4-Aminobenzoate <=> Diphosphate + Dihydropteroate (R03067, EC 2.5.1.15). Catalysed by dihydropteroate synthase: BFS30_07955.
11) Dihydropteroate => Dihydrofolate. ATP + Dihydropteroate + L-Glutamate <=> ADP + Orthophosphate + Dihydrofolate (R02237, EC 6.3.2.12, 6.3.2.17). Catalysed by dihydrofolate synthase / folylpolyglutamate synthase: BFS30_04425.
12) Dihydrofolate <=> Tetrahydrofolate. Tetrahydrofolate + NAD+ <=> Dihydrofolate + NADH + H+ (R00936, EC 1.5.1.3). Catalysed by dihydrofolate reductase: BFS30_02380. Alternatively: Tetrahydrofolate + NADP+ <=> Dihydrofolate + NADPH + H+ (R00939, EC 1.5.1.3). Catalysed by dihydrofolate reductase: BFS30_02380.

Menaquinone biosynthesis, futalosine pathway (module M00930, complete in this genome):
1) Chorismate => 3-[(1-Carboxyvinyl)oxy]benzoate. Chorismate <=> 3-[(1-Carboxyvinyl)oxy]benzoate + H2O (R10666, EC 4.2.1.151). Catalysed by chorismate dehydratase: BFS30_26490.
2) 3-[(1-Carboxyvinyl)oxy]benzoate => 6-Amino-6-deoxyfutalosine. S-Adenosyl-L-methionine + 3-[(1-Carboxyvinyl)oxy]benzoate + H2O <=> 6-Amino-6-deoxyfutalosine + L-Methionine + HCO3- (R10667, EC 2.5.1.120). Catalysed by aminodeoxyfutalosine synthase: BFS30_26500.
3) 6-Amino-6-deoxyfutalosine => Futalosine. 6-Amino-6-deoxyfutalosine + H2O <=> Futalosine + Ammonia (R10695, EC 3.5.4.40). Catalysed by aminodeoxyfutalosine deaminase: BFS30_07045.
4) Futalosine => Dehypoxanthine futalosine. Futalosine + H2O <=> Dehypoxanthine futalosine + Hypoxanthine (R08587, EC 3.2.2.26). Catalysed by futalosine hydrolase: BFS30_06115.
5) Dehypoxanthine futalosine => Cyclic dehypoxanthine futalosine. Dehypoxanthine futalosine + S-Adenosyl-L-methionine <=> Cyclic dehypoxanthine futalosine + 5'-Deoxyadenosine + L-Methionine (R08588, EC 1.21.98.1). Catalysed by cyclic dehypoxanthinyl futalosine synthase: BFS30_00875.
6) Cyclic dehypoxanthine futalosine => 1,4-Dihydroxy-6-naphthoate. Cyclic dehypoxanthine futalosine <=> 1,4-Dihydroxy-6-naphthoate + Glycerone (R08589, EC 4.1.99.29). Catalysed by 5,8-dihydroxy-2-naphthoate synthase: BFS30_06110.

Pyrimidine ribonucleotide biosynthesis, UMP => UDP/UTP,CDP/CTP (module M00052, complete in this genome):
1) UMP <=> UDP. ATP + UMP <=> ADP + UDP (R00158, EC 2.7.4.22). Catalysed by uridylate kinase: BFS30_10480.
2) UDP <=> UTP. ATP + UDP <=> ADP + UTP (R00156, EC 2.7.4.6). Catalysed by nucleoside-diphosphate kinase: BFS30_12330.
3) UTP => CTP. ATP + UTP + Ammonia <=> ADP + Orthophosphate + CTP (R00571, EC 6.3.4.2). Catalysed by CTP synthase: BFS30_18375. Alternatively: ATP + UTP + L-Glutamine + H2O <=> ADP + Orthophosphate + CTP + L-Glutamate (R00573, EC 6.3.4.2). Catalysed by CTP synthase: BFS30_18375.
4) CTP <=> CDP. ATP + CDP <=> ADP + CTP (R00570, EC 2.7.4.6). Catalysed by nucleoside-diphosphate kinase: BFS30_12330.

NAD biosynthesis, aspartate => quinolinate => NAD (module M00115, complete in this genome):
1) L-Aspartate => Iminoaspartate. L-Aspartate + Oxygen <=> Iminoaspartate + Hydrogen peroxide (R00481, EC 1.4.3.16). Catalysed by L-aspartate oxidase: BFS30_05240.
2) Iminoaspartate => Quinolinate. Quinolinate + 2 H2O + Orthophosphate <=> Iminoaspartate + Glycerone phosphate (R04292, EC 2.5.1.72). Catalysed by quinolinate synthase: BFS30_05235.
3) Quinolinate => Nicotinate D-ribonucleotide. Nicotinate D-ribonucleotide + Diphosphate + CO2 <=> Quinolinate + 5-Phospho-alpha-D-ribose 1-diphosphate (R03348, EC 2.4.2.19). Catalysed by nicotinate-nucleotide pyrophosphorylase (carboxylating): BFS30_04230.
4) Nicotinate D-ribonucleotide => Deamino-NAD+. ATP + Nicotinate D-ribonucleotide <=> Diphosphate + Deamino-NAD+ (R03005, EC 2.7.7.18). Catalysed by nicotinate-nucleotide adenylyltransferase: BFS30_05815.
5) Deamino-NAD+ => NAD+. ATP + Deamino-NAD+ + L-Glutamine + H2O <=> AMP + Diphosphate + NAD+ + L-Glutamate (R00257, EC 6.3.5.1). Catalysed by NAD+ synthase (glutamine-hydrolysing): BFS30_11880.

Pantothenate biosynthesis, valine/L-aspartate => pantothenate (module M00119, complete in this genome):
1) L-Valine <=> 3-Methyl-2-oxobutanoic acid. L-Valine + 2-Oxoglutarate <=> 3-Methyl-2-oxobutanoic acid + L-Glutamate (R01214, EC 2.6.1.42). Catalysed by branched-chain amino acid aminotransferase: BFS30_03835, BFS30_09185, BFS30_11280.
2) 3-Methyl-2-oxobutanoic acid => 2-Dehydropantoate. 5,10-Methylenetetrahydrofolate + 3-Methyl-2-oxobutanoic acid + H2O <=> Tetrahydrofolate + 2-Dehydropantoate (R01226, EC 2.1.2.11). Catalysed by 3-methyl-2-oxobutanoate hydroxymethyltransferase: BFS30_13135.
3) 2-Dehydropantoate => (R)-Pantoate. (R)-Pantoate + NADP+ <=> 2-Dehydropantoate + NADPH + H+ (R02472, EC 1.1.1.169). Catalysed by 2-dehydropantoate 2-reductase: BFS30_00815.
4) New starting compound: L-Aspartate => beta-Alanine. L-Aspartate <=> beta-Alanine + CO2 (R00489, EC 4.1.1.11). Catalysed by aspartate 1-decarboxylase: BFS30_10610.
5) (R)-Pantoate + beta-Alanine => Pantothenate. ATP + (R)-Pantoate + beta-Alanine <=> AMP + Diphosphate + Pantothenate (R02473, EC 6.3.2.1). Catalysed by pantoate--beta-alanine ligase: BFS30_10605.

Coenzyme A biosynthesis, pantothenate => CoA (module M00120, complete in this genome):
1) Pantothenate => D-4'-Phosphopantothenate. ATP + Pantothenate <=> ADP + D-4'-Phosphopantothenate (R03018, EC 2.7.1.33). Catalysed by type III pantothenate kinase: BFS30_06655.
2) D-4'-Phosphopantothenate => (R)-4'-Phosphopantothenoyl-L-cysteine. CTP + D-4'-Phosphopantothenate + L-Cysteine <=> CMP + Diphosphate + (R)-4'-Phosphopantothenoyl-L-cysteine (R04231, EC 6.3.2.5). Catalysed by phosphopantothenoylcysteine decarboxylase / phosphopantothenate---cysteine ligase: BFS30_14560.
3) (R)-4'-Phosphopantothenoyl-L-cysteine => Pantetheine 4'-phosphate. (R)-4'-Phosphopantothenoyl-L-cysteine <=> Pantetheine 4'-phosphate + CO2 (R03269, EC 4.1.1.36). Catalysed by phosphopantothenoylcysteine decarboxylase / phosphopantothenate---cysteine ligase: BFS30_14560.
4) Pantetheine 4'-phosphate => Dephospho-CoA. ATP + Pantetheine 4'-phosphate <=> Diphosphate + Dephospho-CoA (R03035, EC 2.7.7.3). Catalysed by pantetheine-phosphate adenylyltransferase: BFS30_01945.
5) Dephospho-CoA => CoA. ATP + Dephospho-CoA <=> ADP + CoA (R00130, EC 2.7.1.24). Catalysed by dephospho-CoA kinase: BFS30_02485.

Biotin biosynthesis, pimeloyl-ACP/CoA => biotin (module M00123, complete in this genome):
1) Pimeloyl-[acyl-carrier protein] => 8-Amino-7-oxononanoate. Pimeloyl-[acyl-carrier protein] + L-Alanine <=> 8-Amino-7-oxononanoate + Acyl-carrier protein + CO2 (R10124, EC 2.3.1.47). Catalysed by 8-amino-7-oxononanoate synthase: BFS30_05300, BFS30_23580, BFS30_26340.
2) New starting compound: Pimeloyl-CoA => 8-Amino-7-oxononanoate. Pimeloyl-CoA + L-Alanine <=> 8-Amino-7-oxononanoate + CoA + CO2 (R03210, EC 2.3.1.47). Catalysed by 8-amino-7-oxononanoate synthase: BFS30_05300, BFS30_23580, BFS30_26340.
3) 8-Amino-7-oxononanoate => 7,8-Diaminononanoate. S-Adenosyl-L-methionine + 8-Amino-7-oxononanoate <=> S-Adenosyl-4-methylthio-2-oxobutanoate + 7,8-Diaminononanoate (R03231, EC 2.6.1.62). Catalysed by adenosylmethionine---8-amino-7-oxononanoate aminotransferase: BFS30_18470.
4) 7,8-Diaminononanoate => Dethiobiotin. ATP + 7,8-Diaminononanoate + CO2 <=> ADP + Orthophosphate + Dethiobiotin (R03182, EC 6.3.3.3). Catalysed by dethiobiotin synthetase: BFS30_26345.
5) Dethiobiotin => Biotin. Dethiobiotin + Sulfur donor + 2 S-Adenosyl-L-methionine + 2 e- + 2 H+ <=> Biotin + 2 L-Methionine + 2 5'-Deoxyadenosine (R01078, EC 2.8.1.6). Catalysed by biotin synthase: BFS30_23735.

Adenine ribonucleotide biosynthesis, IMP => ADP,ATP (module M00049, complete in this genome):
1) IMP => N6-(1,2-Dicarboxyethyl)-AMP. GTP + IMP + L-Aspartate <=> GDP + Orthophosphate + N6-(1,2-Dicarboxyethyl)-AMP (R01135, EC 6.3.4.4). Catalysed by adenylosuccinate synthase: BFS30_04210.
2) N6-(1,2-Dicarboxyethyl)-AMP => AMP. N6-(1,2-Dicarboxyethyl)-AMP <=> Fumarate + AMP (R01083, EC 4.3.2.2). Catalysed by adenylosuccinate lyase: BFS30_17600.
3) AMP => ADP. ATP + AMP <=> 2 ADP (R00127, EC 2.7.4.3). Catalysed by adenylate kinase: BFS30_09870.
4) ADP => ATP. ATP + NDP <=> ADP + Nucleoside triphosphate (R00331, EC 2.7.4.6). Catalysed by nucleoside-diphosphate kinase: BFS30_12330.

Lipoic acid biosynthesis, plants and bacteria, octanoyl-ACP => dihydrolipoyl-E2/H (module M00881, complete in this genome):
1) Octanoyl-[acp] => [Lipoyl-carrier protein E2]-N6-octanoyl-L-lysine. Octanoyl-[acp] + Lipoyl-carrier protein E2 <=> [Lipoyl-carrier protein E2]-N6-octanoyl-L-lysine + Acyl-carrier protein (R12427, EC 2.3.1.181). Catalysed by lipoyl(octanoyl) transferase: BFS30_11095.
2) [Lipoyl-carrier protein E2]-N6-octanoyl-L-lysine => Enzyme N6-(dihydrolipoyl)lysine. [Lipoyl-carrier protein E2]-N6-octanoyl-L-lysine + [Fe-S] cluster scaffold protein carrying a [4Fe-4S]2+ cluster + 2 S-Adenosyl-L-methionine + 2 Reduced [2Fe-2S] ferredoxin + 8 H+ <=> Enzyme N6-(dihydrolipoyl)lysine + [Fe-S] cluster scaffold protein + 2 Hydrogen sulfide + 4 Fe2+ + 2 L-Methionine + 2 5'-Deoxyadenosine + 2 Oxidized [2Fe-2S] ferredoxin (R12423, EC 2.8.1.8). Catalysed by lipoyl synthase: BFS30_12285.
3) From the substrate of step 1: Octanoyl-[acp] => [Glycine cleavage system H]-N6-octanoyl-L-lysine. Octanoyl-[acp] + Glycine cleavage system H <=> [Glycine cleavage system H]-N6-octanoyl-L-lysine + Acyl-carrier protein (R12428, EC 2.3.1.181). Catalysed by lipoyl(octanoyl) transferase: BFS30_11095.
4) [Glycine cleavage system H]-N6-octanoyl-L-lysine => Dihydrolipoylprotein. [Glycine cleavage system H]-N6-octanoyl-L-lysine + [Fe-S] cluster scaffold protein carrying a [4Fe-4S]2+ cluster + 2 S-Adenosyl-L-methionine + 2 Reduced [2Fe-2S] ferredoxin + 8 H+ <=> Dihydrolipoylprotein + [Fe-S] cluster scaffold protein + 2 Hydrogen sulfide + 4 Fe2+ + 2 L-Methionine + 2 5'-Deoxyadenosine + 2 Oxidized [2Fe-2S] ferredoxin (R12424, EC 2.8.1.8). Catalysed by lipoyl synthase: BFS30_12285.

Riboflavin biosynthesis, plants and bacteria, GTP => riboflavin/FMN/FAD (module M00125, partly present):
1) GTP => 2,5-Diamino-6-(5-phospho-D-ribosylamino)pyrimidin-4(3H)-one. GTP + 4 H2O <=> Formate + 2,5-Diamino-6-(5-phospho-D-ribosylamino)pyrimidin-4(3H)-one + 2 Orthophosphate (R00425, EC 3.5.4.25). Catalysed by 3,4-dihydroxy 2-butanone 4-phosphate synthase / GTP cyclohydrolase II: BFS30_08405.
2) 2,5-Diamino-6-(5-phospho-D-ribosylamino)pyrimidin-4(3H)-one => 5-Amino-6-(5'-phosphoribosylamino)uracil. 2,5-Diamino-6-(5-phospho-D-ribosylamino)pyrimidin-4(3H)-one + H2O <=> 5-Amino-6-(5'-phosphoribosylamino)uracil + Ammonia (R03459, EC 3.5.4.26). Catalysed by diaminohydroxyphosphoribosylaminopyrimidine deaminase / 5-amino-6-(5-phosphoribosylamino)uracil reductase: BFS30_23685.
3) 5-Amino-6-(5'-phosphoribosylamino)uracil => 5-Amino-6-(5'-phospho-D-ribitylamino)uracil. 5-Amino-6-(5'-phospho-D-ribitylamino)uracil + NADP+ <=> 5-Amino-6-(5'-phosphoribosylamino)uracil + NADPH + H+ (R03458, EC 1.1.1.193). Catalysed by diaminohydroxyphosphoribosylaminopyrimidine deaminase / 5-amino-6-(5-phosphoribosylamino)uracil reductase: BFS30_23685.
4) 5-Amino-6-(5'-phospho-D-ribitylamino)uracil => 5-Amino-6-(1-D-ribitylamino)uracil. Reaction R07280. No gene is listed for this step.
5) New starting compound: D-Ribulose 5-phosphate => L-3,4-Dihydroxybutan-2-one 4-phosphate. D-Ribulose 5-phosphate <=> L-3,4-Dihydroxybutan-2-one 4-phosphate + Formate (R07281, EC 4.1.99.12). Catalysed by 3,4-dihydroxy 2-butanone 4-phosphate synthase / GTP cyclohydrolase II: BFS30_08405.
6) 5-Amino-6-(1-D-ribitylamino)uracil + L-3,4-Dihydroxybutan-2-one 4-phosphate => 6,7-Dimethyl-8-(D-ribityl)lumazine. 5-Amino-6-(1-D-ribitylamino)uracil + L-3,4-Dihydroxybutan-2-one 4-phosphate <=> 6,7-Dimethyl-8-(D-ribityl)lumazine + 2 H2O + Orthophosphate (R04457, EC 2.5.1.78). Catalysed by 6,7-dimethyl-8-ribityllumazine synthase: BFS30_12300.
7) 6,7-Dimethyl-8-(D-ribityl)lumazine => Riboflavin. 2 6,7-Dimethyl-8-(D-ribityl)lumazine <=> Riboflavin + 5-Amino-6-(1-D-ribitylamino)uracil (R00066, EC 2.5.1.9). Catalysed by riboflavin synthase: BFS30_10315.
8) Riboflavin => FMN. ATP + Riboflavin <=> ADP + FMN (R00549, EC 2.7.1.26). Catalysed by riboflavin kinase / FMN adenylyltransferase: BFS30_08470.
9) FMN => FAD. ATP + FMN <=> Diphosphate + FAD (R00161, EC 2.7.7.2). Catalysed by riboflavin kinase / FMN adenylyltransferase: BFS30_08470.

Pimeloyl-ACP biosynthesis, BioC-BioH pathway, malonyl-ACP => pimeloyl-ACP (module M00572, partly present):
1) Malonyl-[acyl-carrier protein] => Malonyl-[acp] methyl ester. Reaction R09543. No gene is listed for this step.
2) Malonyl-[acp] methyl ester => 3-Ketoglutaryl-[acp] methyl ester. Malonyl-[acp] methyl ester + Malonyl-[acyl-carrier protein] <=> 3-Ketoglutaryl-[acp] methyl ester + CO2 + Acyl-carrier protein (R10115, EC 2.3.1.179). Catalysed by 3-oxoacyl-[acyl-carrier-protein] synthase II: BFS30_05840, BFS30_20155.
3) 3-Ketoglutaryl-[acp] methyl ester => 3-Hydroxyglutaryl-[acp] methyl ester. 3-Ketoglutaryl-[acp] methyl ester + NADPH + H+ <=> 3-Hydroxyglutaryl-[acp] methyl ester + NADP+ (R10116, EC 1.1.1.100). Catalysed by 3-oxoacyl-[acyl-carrier protein] reductase: BFS30_00325, BFS30_00620, BFS30_08125, BFS30_09020, BFS30_13075, BFS30_15655, BFS30_23245, BFS30_26700.
4) 3-Hydroxyglutaryl-[acp] methyl ester => Enoylglutaryl-[acp] methyl ester. 3-Hydroxyglutaryl-[acp] methyl ester <=> Enoylglutaryl-[acp] methyl ester + H2O (R10117, EC 4.2.1.59). Catalysed by 3-hydroxyacyl-[acyl-carrier-protein] dehydratase: BFS30_00560.
5) Enoylglutaryl-[acp] methyl ester => Glutaryl-[acp] methyl ester. Enoylglutaryl-[acp] methyl ester + NADPH + H+ <=> Glutaryl-[acp] methyl ester + NADP+ (R10118, EC 1.3.1.10). Catalysed by enoyl-[acyl-carrier protein] reductase I: BFS30_14535.
6) Glutaryl-[acp] methyl ester => 3-Ketopimeloyl-[acp] methyl ester. Glutaryl-[acp] methyl ester + Malonyl-[acyl-carrier protein] <=> 3-Ketopimeloyl-[acp] methyl ester + CO2 + Acyl-carrier protein (R10119, EC 2.3.1.179). Catalysed by 3-oxoacyl-[acyl-carrier-protein] synthase II: BFS30_05840, BFS30_20155.
7) 3-Ketopimeloyl-[acp] methyl ester => 3-Hydroxypimeloyl-[acp] methyl ester. 3-Ketopimeloyl-[acp] methyl ester + NADPH + H+ <=> 3-Hydroxypimeloyl-[acp] methyl ester + NADP+ (R10120, EC 1.1.1.100). Catalysed by 3-oxoacyl-[acyl-carrier protein] reductase: BFS30_00325, BFS30_00620, BFS30_08125, BFS30_09020, BFS30_13075, BFS30_15655, BFS30_23245, BFS30_26700.
8) 3-Hydroxypimeloyl-[acp] methyl ester => Enoylpimeloyl-[acp] methyl ester. 3-Hydroxypimeloyl-[acp] methyl ester <=> Enoylpimeloyl-[acp] methyl ester + H2O (R10121, EC 4.2.1.59). Catalysed by 3-hydroxyacyl-[acyl-carrier-protein] dehydratase: BFS30_00560.
9) Enoylpimeloyl-[acp] methyl ester => Pimeloyl-[acyl-carrier protein] methyl ester. Enoylpimeloyl-[acp] methyl ester + NADPH + H+ <=> Pimeloyl-[acyl-carrier protein] methyl ester + NADP+ (R10122, EC 1.3.1.10). Catalysed by enoyl-[acyl-carrier protein] reductase I: BFS30_14535.
10) Pimeloyl-[acyl-carrier protein] methyl ester => Pimeloyl-[acyl-carrier protein]. Reaction R09725. No gene is listed for this step.

Thiamine biosynthesis, prokaryotes, AIR (+ DXP/tyrosine) => TMP/TPP (module M00127, partly present):
1) Sulfur-carrier protein => Adenylyl-[sulfur-carrier protein]. Reaction R07459. No gene is listed for this step.
2) Adenylyl-[sulfur-carrier protein] => Thiocarboxy-[sulfur-carrier protein]. Reaction R07461. No gene is listed for this step.
3) New starting compound: L-Tyrosine => Iminoglycine. L-Tyrosine + S-Adenosyl-L-methionine + Reduced acceptor <=> Iminoglycine + 4-Cresol + 5'-Deoxyadenosine + L-Methionine + Acceptor (R10246, EC 4.1.99.19). Catalysed by 2-iminoacetate synthase: BFS30_19065.
4) 1-Deoxy-D-xylulose 5-phosphate + Iminoglycine + Thiocarboxy-[sulfur-carrier protein] => 2-[(2R,5Z)-2-Carboxy-4-methylthiazol-5(2H)-ylidene]ethyl phosphate. 1-Deoxy-D-xylulose 5-phosphate + Iminoglycine + Thiocarboxy-[sulfur-carrier protein] <=> 2-[(2R,5Z)-2-Carboxy-4-methylthiazol-5(2H)-ylidene]ethyl phosphate + Sulfur-carrier protein + 2 H2O (R10247, EC 2.8.1.10). Catalysed by thiazole synthase: BFS30_19070.
5) 2-[(2R,5Z)-2-Carboxy-4-methylthiazol-5(2H)-ylidene]ethyl phosphate => 2-(2-Carboxy-4-methylthiazol-5-yl)ethyl phosphate. Reaction R09977. No gene is listed for this step.
6) New starting compound: Aminoimidazole ribotide => 4-Amino-2-methyl-5-(phosphooxymethyl)pyrimidine. Aminoimidazole ribotide + S-Adenosyl-L-methionine <=> 4-Amino-2-methyl-5-(phosphooxymethyl)pyrimidine + 5'-Deoxyadenosine + L-Methionine + Formate + CO (R03472, EC 4.1.99.17). Catalysed by phosphomethylpyrimidine synthase: BFS30_19090.
7) 4-Amino-2-methyl-5-(phosphooxymethyl)pyrimidine => 4-Amino-5-hydroxymethyl-2-methylpyrimidine diphosphate. ATP + 4-Amino-2-methyl-5-(phosphooxymethyl)pyrimidine <=> ADP + 4-Amino-5-hydroxymethyl-2-methylpyrimidine diphosphate (R04509, EC 2.7.4.7). Catalysed by hydroxymethylpyrimidine/phosphomethylpyrimidine kinase: BFS30_19080.
8) 4-Amino-5-hydroxymethyl-2-methylpyrimidine diphosphate + 2-(2-Carboxy-4-methylthiazol-5-yl)ethyl phosphate => Thiamin monophosphate. 4-Amino-5-hydroxymethyl-2-methylpyrimidine diphosphate + 2-(2-Carboxy-4-methylthiazol-5-yl)ethyl phosphate <=> Thiamin monophosphate + Diphosphate + CO2 (R10712, EC 2.5.1.3). Catalysed by thiamine-phosphate pyrophosphorylase: BFS30_10505, BFS30_19075, BFS30_19085.
9) Thiamin monophosphate => Thiamin diphosphate. ATP + Thiamin monophosphate <=> ADP + Thiamin diphosphate (R00617, EC 2.7.4.16). Catalysed by thiamine-monophosphate kinase: BFS30_05230.

De novo pyrimidine biosynthesis, glutamine (+ PRPP) => UMP (module M00051, partly present):
1) L-Glutamine => Carbamoyl phosphate. 2 ATP + L-Glutamine + HCO3- + H2O <=> 2 ADP + Orthophosphate + L-Glutamate + Carbamoyl phosphate (R00575, EC 6.3.5.5). Catalysed by carbamoyl-phosphate synthase large subunit: BFS30_10535; carbamoyl-phosphate synthase small subunit: BFS30_13130.
2) Carbamoyl phosphate => N-Carbamoyl-L-aspartate. Carbamoyl phosphate + L-Aspartate <=> Orthophosphate + N-Carbamoyl-L-aspartate (R01397, EC 2.1.3.2). Catalysed by aspartate carbamoyltransferase catalytic subunit: BFS30_04390.
3) N-Carbamoyl-L-aspartate => (S)-Dihydroorotate. (S)-Dihydroorotate + H2O <=> N-Carbamoyl-L-aspartate (R01993, EC 3.5.2.3). Catalysed by dihydroorotase: BFS30_14670, BFS30_14955.
4) (S)-Dihydroorotate => Orotate. (S)-Dihydroorotate + Quinone <=> Orotate + Hydroquinone (R01868, EC 1.3.5.2). Catalysed by dihydroorotate dehydrogenase: BFS30_03325.
5) Orotate + 5-Phospho-alpha-D-ribose 1-diphosphate => Orotidine 5'-phosphate. Orotidine 5'-phosphate + Diphosphate <=> Orotate + 5-Phospho-alpha-D-ribose 1-diphosphate (R01870, EC 2.4.2.10). Catalysed by orotate phosphoribosyltransferase: BFS30_01955.
6) Orotidine 5'-phosphate => UMP. Orotidine 5'-phosphate <=> UMP + CO2 (R00965, EC 4.1.1.23). Catalysed by orotidine-5'-phosphate decarboxylase: BFS30_16180.

NAD biosynthesis, tryptophan => quinolinate => NAD (module M00912, partly present):
1) L-Tryptophan => L-Formylkynurenine. L-Tryptophan + Oxygen <=> L-Formylkynurenine (R00678, EC 1.13.11.11). Catalysed by tryptophan 2,3-dioxygenase: BFS30_11290.
2) L-Formylkynurenine => L-Kynurenine. Reaction R01959. No gene is listed for this step.
3) L-Kynurenine => 3-Hydroxy-L-kynurenine. Reaction R01960. No gene is listed for this step.
4) 3-Hydroxy-L-kynurenine => 3-Hydroxyanthranilate. 3-Hydroxy-L-kynurenine + H2O <=> 3-Hydroxyanthranilate + L-Alanine (R02668, EC 3.7.1.3). Catalysed by kynureninase: BFS30_26010.
5) 3-Hydroxyanthranilate => 2-Amino-3-carboxymuconate semialdehyde. Reaction R02665. No gene is listed for this step.
6) 2-Amino-3-carboxymuconate semialdehyde => Quinolinate. Quinolinate + H2O <=> 2-Amino-3-carboxymuconate semialdehyde (R04293). Non-enzymatic.
7) Quinolinate => Nicotinate D-ribonucleotide. Reaction R03348 (BFS30_04230), as in step 3 of module M00115.
8) Nicotinate D-ribonucleotide => Deamino-NAD+. Reaction R03005 (BFS30_05815), as in step 4 of module M00115.
9) Deamino-NAD+ => NAD+. Reaction R00257 (BFS30_11880), as in step 5 of module M00115.

Molybdenum cofactor biosynthesis, GTP => molybdenum cofactor (module M00880, partly present):
1) GTP => (8S)-3',8-Cyclo-7,8-dihydroguanosine 5'-triphosphate. GTP + S-Adenosyl-L-methionine + Reduced acceptor <=> (8S)-3',8-Cyclo-7,8-dihydroguanosine 5'-triphosphate + 5'-Deoxyadenosine + L-Methionine + Acceptor (R09394, EC 4.1.99.22). Catalysed by GTP 3',8-cyclase: BFS30_23370.
2) (8S)-3',8-Cyclo-7,8-dihydroguanosine 5'-triphosphate => Precursor Z. (8S)-3',8-Cyclo-7,8-dihydroguanosine 5'-triphosphate + H2O <=> Precursor Z + Diphosphate (R11372, EC 4.6.1.17). Catalysed by cyclic pyranopterin monophosphate synthase: BFS30_21895, BFS30_23340.
3) Precursor Z => Molybdopterin. Precursor Z + 2 Thiocarboxy-[sulfur-carrier protein] <=> Molybdopterin + 2 Sulfur-carrier protein (R09395, EC 2.8.1.12). Catalysed by molybdopterin synthase catalytic subunit: BFS30_23345.
4) Molybdopterin => Adenylated molybdopterin. Reaction R09726. No gene is listed for this step.
5) Adenylated molybdopterin => Molybdoenzyme molybdenum cofactor. Adenylated molybdopterin + Molybdate <=> Molybdoenzyme molybdenum cofactor + AMP + H2O (R09735, EC 2.10.1.1). Catalysed by molybdopterin molybdotransferase: BFS30_21890, BFS30_23365.

C1-unit interconversion, prokaryotes (module M00140, partly present):
1) Tetrahydrofolate => 5,10-Methylenetetrahydrofolate. 5,10-Methylenetetrahydrofolate + Glycine + H2O <=> Tetrahydrofolate + L-Serine (R00945, EC 2.1.2.1). Catalysed by glycine hydroxymethyltransferase: glyA (BFS30_07000).
2) 5,10-Methylenetetrahydrofolate <=> 5,10-Methenyltetrahydrofolate. 5,10-Methylenetetrahydrofolate + NADP+ <=> 5,10-Methenyltetrahydrofolate + NADPH (R01220, EC 1.5.1.5). Catalysed by methylenetetrahydrofolate dehydrogenase (NADP+) / methenyltetrahydrofolate cyclohydrolase: BFS30_25860.
3) 5,10-Methenyltetrahydrofolate <=> 10-Formyltetrahydrofolate. 5,10-Methenyltetrahydrofolate + H2O <=> 10-Formyltetrahydrofolate + H+ (R01655, EC 3.5.4.9). Catalysed by methylenetetrahydrofolate dehydrogenase (NADP+) / methenyltetrahydrofolate cyclohydrolase: BFS30_25860.
4) 10-Formyltetrahydrofolate => Tetrahydrofolate. Reaction R00943. No gene is listed for this step.

Further reactions:
* Uroporphyrinogen III => Precorrin 2. 2 S-Adenosyl-L-methionine + Uroporphyrinogen III <=> 2 S-Adenosyl-L-homocysteine + Precorrin 2 (R03194, EC 2.1.1.107). Catalysed by uroporphyrin-III C-methyltransferase: BFS30_07475, BFS30_16000, BFS30_21910.
* 1,4-Dihydroxy-2-naphthoyl-CoA => 1,4-Dihydroxy-2-naphthoate. 1,4-Dihydroxy-2-naphthoyl-CoA + H2O <=> 1,4-Dihydroxy-2-naphthoate + CoA (R07262, EC 3.1.2.28). Catalysed by 1,4-dihydroxy-2-naphthoyl-CoA hydrolase: BFS30_05500.
* Demethylmenaquinol => Menaquinol. Demethylmenaquinol + S-Adenosyl-L-methionine <=> Menaquinol + S-Adenosyl-L-homocysteine (R09736, EC 2.1.1.163). Catalysed by demethylmenaquinone methyltransferase / 2-methoxy-6-polyprenyl-1,4-benzoquinol methylase: BFS30_13975.
* 4-Hydroxybenzoate + all-trans-Polyprenyl diphosphate => 4-Hydroxy-3-polyprenylbenzoate. all-trans-Polyprenyl diphosphate + 4-Hydroxybenzoate <=> 4-Hydroxy-3-polyprenylbenzoate + Diphosphate (R05000, EC 2.5.1.39). Catalysed by 4-hydroxybenzoate polyprenyltransferase: BFS30_13965.
* 4-Hydroxy-3-polyprenylbenzoate => 2-Polyprenylphenol. 2-Polyprenylphenol + CO2 <=> 4-Hydroxy-3-polyprenylbenzoate (R04985, EC 4.1.1.98). Catalysed by 4-hydroxy-3-polyprenylbenzoate decarboxylase: BFS30_17710; flavin prenyltransferase: BFS30_17575.
* 2-Methoxy-6-all-trans-polyprenyl-1,4-benzoquinol => 5-Methoxy-2-methyl-3-(all-trans-polyprenyl)benzene-1,4-diol. S-Adenosyl-L-methionine + 2-Methoxy-6-all-trans-polyprenyl-1,4-benzoquinol <=> S-Adenosyl-L-homocysteine + 5-Methoxy-2-methyl-3-(all-trans-polyprenyl)benzene-1,4-diol (R09737, EC 2.1.1.201). Catalysed by demethylmenaquinone methyltransferase / 2-methoxy-6-polyprenyl-1,4-benzoquinol methylase: BFS30_13975.
* Cob(II)yrinate a,c diamide => Adenosyl cobyrinate a,c diamide. 2 ATP + 2 Cob(II)yrinate a,c diamide + [Reduced NADPH---hemoprotein reductase] <=> 2 Triphosphate + 2 Adenosyl cobyrinate a,c diamide + [Oxidized NADPH---hemoprotein reductase] (R12184, EC 2.5.1.17). Catalysed by cob(I)alamin adenosyltransferase: BFS30_18425.
* Coproporphyrin III => Fe-coproporphyrin III. Fe-coproporphyrin III + 2 H+ <=> Coproporphyrin III + Fe2+ (R11329, EC 4.99.1.9). Catalysed by protoporphyrin/coproporphyrin ferrochelatase: BFS30_08215.
* D-Fructose 6-phosphate => D-Mannose 6-phosphate. D-Mannose 6-phosphate <=> D-Fructose 6-phosphate (R00772, EC 5.3.1.8). Catalysed by mannose-6-phosphate isomerase: BFS30_08865.
* UDP-glucose => UDP-glucuronate. UDP-glucose + H2O + 2 NAD+ <=> UDP-glucuronate + 2 NADH + 2 H+ (R00286, EC 1.1.1.22). Catalysed by UDPglucose 6-dehydrogenase: BFS30_08225, BFS30_09825.
* beta-D-Glucuronoside => D-Glucuronate. H2O + beta-D-Glucuronoside <=> D-Glucuronate + Alcohol (R01478, EC 3.2.1.31). Catalysed by beta-glucuronidase: BFS30_09260.
* L-Gulonate => L-Gulono-1,4-lactone. L-Gulono-1,4-lactone + H2O <=> L-Gulonate (R02933, EC 3.1.1.17). Catalysed by gluconolactonase: BFS30_17965.
* 2-Oxo-3-hydroxy-4-phosphobutanoate <=> O-Phospho-4-hydroxy-L-threonine. O-Phospho-4-hydroxy-L-threonine + 2-Oxoglutarate <=> 2-Oxo-3-hydroxy-4-phosphobutanoate + L-Glutamate (R05085, EC 2.6.1.52). Catalysed by phosphoserine aminotransferase: BFS30_04340, BFS30_26620.
* 3-Amino-2-oxopropyl phosphate => Pyridoxine phosphate. 3-Amino-2-oxopropyl phosphate + 1-Deoxy-D-xylulose 5-phosphate <=> Pyridoxine phosphate + Orthophosphate + 2 H2O (R05838, EC 2.6.99.2). Catalysed by pyridoxine 5-phosphate synthase: BFS30_07845.
* Pyridoxine phosphate => Pyridoxal phosphate. Pyridoxine phosphate + Oxygen <=> Hydrogen peroxide + Pyridoxal phosphate (R00278, EC 1.4.3.5). Catalysed by pyridoxamine 5'-phosphate oxidase: BFS30_26420.
* Thiamin monophosphate => Thiamine. Thiamin monophosphate + H2O <=> Thiamine + Orthophosphate (R02135, EC 3.1.3.1). Catalysed by alkaline phosphatase: BFS30_12055, BFS30_19425.
* Phosphoenolpyruvate => (2R)-O-Phospho-3-sulfolactate. (2R)-O-Phospho-3-sulfolactate <=> Sulfite + Phosphoenolpyruvate (R07476, EC 4.4.1.19). Catalysed by phosphosulfolactate synthase: BFS30_06080.
* (2R)-O-Phospho-3-sulfolactate => (2R)-3-Sulfolactate. (2R)-O-Phospho-3-sulfolactate + H2O <=> (2R)-3-Sulfolactate + Orthophosphate (R05789, EC 3.1.3.71). Catalysed by 2-phosphosulfolactate phosphatase: BFS30_11860.
* 3-Aminopropanal => beta-Alanine. 3-Aminopropanal + NAD+ + H2O <=> beta-Alanine + NADH + H+ (R00904, EC 1.2.1.3). Catalysed by aldehyde dehydrogenase (NAD+): BFS30_05410.
* 8-Amino-7-(carboxyamino)nonanoate => Dethiobiotin. 8-Amino-7-(carboxyamino)nonanoate + ATP <=> Dethiobiotin + ADP + Orthophosphate (R12934, EC 6.3.3.3). Catalysed by dethiobiotin synthetase: BFS30_26345.
* Chorismate => 4-Amino-4-deoxychorismate. Chorismate + L-Glutamine <=> 4-Amino-4-deoxychorismate + L-Glutamate (R01716, EC 2.6.1.85). Catalysed by para-aminobenzoate synthetase component I: BFS30_04215.
* Phylloquinone => Phylloquinol. Phylloquinone + NADH + H+ <=> Phylloquinol + NAD+ (R03816, EC 1.6.5.2). Catalysed by NAD(P)H dehydrogenase (quinone): BFS30_15860, BFS30_23190; NAD(P)H dehydrogenase (quinone): BFS30_15955; NAD(P)H dehydrogenase (quinone): BFS30_15055, BFS30_20450.
* Heme => Heme O. Heme + H2O + trans,trans-Farnesyl diphosphate <=> Heme O + Diphosphate (R07411, EC 2.5.1.141). Catalysed by heme o synthase: BFS30_11485.
* Heme O => Heme A. Heme O + H2O + 2 Acceptor <=> Heme A + 2 Reduced acceptor (R07412, EC 1.17.99.9). Catalysed by heme a synthase: BFS30_04490, BFS30_11480.
* GTP => 7,8-Dihydroneopterin 3'-triphosphate. GTP + H2O <=> 7,8-Dihydroneopterin 3'-triphosphate + Formate (R00424, EC 3.5.4.16). Catalysed by GTP cyclohydrolase IA: BFS30_06125.
* 7,8-Dihydroneopterin 3'-triphosphate => 6-Pyruvoyltetrahydropterin. 7,8-Dihydroneopterin 3'-triphosphate <=> 6-Pyruvoyltetrahydropterin + Triphosphate (R04286, EC 4.2.3.12). Catalysed by 6-pyruvoyltetrahydropterin/6-carboxytetrahydropterin synthase: BFS30_04485, BFS30_06120.
* 4-Methyl-5-(2-phosphooxyethyl)thiazole + 4-Amino-5-hydroxymethyl-2-methylpyrimidine diphosphate => Thiamin monophosphate. 4-Amino-5-hydroxymethyl-2-methylpyrimidine diphosphate + 4-Methyl-5-(2-phosphooxyethyl)thiazole <=> Diphosphate + Thiamin monophosphate (R03223, EC 2.5.1.3). Catalysed by thiamine-phosphate pyrophosphorylase: BFS30_10505, BFS30_19075, BFS30_19085.
* Menaquinone => Menaquinol. Menaquinone + H+ + NADH <=> Menaquinol + NAD+ (R02964, EC 1.6.5.2). Catalysed by NAD(P)H dehydrogenase (quinone): BFS30_15860, BFS30_23190; NAD(P)H dehydrogenase (quinone): BFS30_15955; NAD(P)H dehydrogenase (quinone): BFS30_15055, BFS30_20450.
* NAD+ => NADP+. ATP + NAD+ <=> ADP + NADP+ (R00104, EC 2.7.1.23). Catalysed by NAD+ kinase: BFS30_14005.
* Dihydrofolate <=> Folate. Dihydrofolate + NAD+ <=> Folate + NADH + H+ (R02235, EC 1.5.1.3). Catalysed by dihydrofolate reductase: BFS30_02380.
* Folate => Tetrahydrofolate. Tetrahydrofolate + 2 NAD+ <=> Folate + 2 NADH + 2 H+ (R00937, EC 1.5.1.3). Catalysed by dihydrofolate reductase: BFS30_02380.
* Tetrahydrofolate <=> THF-L-glutamate. ATP + Tetrahydrofolate + L-Glutamate <=> ADP + Orthophosphate + THF-L-glutamate (R00942, EC 6.3.2.17). Catalysed by dihydrofolate synthase / folylpolyglutamate synthase: BFS30_04425.
* Folate => Tetrahydrofolate. Tetrahydrofolate + 2 NADP+ <=> Folate + 2 NADPH + 2 H+ (R00940, EC 1.5.1.3). Catalysed by dihydrofolate reductase: BFS30_02380.
* Dihydrofolate <=> Folate. Dihydrofolate + NADP+ <=> Folate + NADPH + H+ (R02236, EC 1.5.1.3). Catalysed by dihydrofolate reductase: BFS30_02380.
* UDP-glucuronate <=> UDP-D-galacturonate (R01385, EC 5.1.3.6). Catalysed by UDP-glucuronate 4-epimerase: BFS30_01280.
* 4-Amino-5-hydroxymethyl-2-methylpyrimidine => 4-Amino-2-methyl-5-(phosphooxymethyl)pyrimidine. ATP + 4-Amino-5-hydroxymethyl-2-methylpyrimidine <=> ADP + 4-Amino-2-methyl-5-(phosphooxymethyl)pyrimidine (R03471, EC 2.7.1.49). Catalysed by hydroxymethylpyrimidine/phosphomethylpyrimidine kinase: BFS30_19080.
* Enzyme N6-(dihydrolipoyl)lysine <=> Enzyme N6-(lipoyl)lysine. Enzyme N6-(dihydrolipoyl)lysine + NAD+ <=> Enzyme N6-(lipoyl)lysine + NADH + H+ (R07618, EC 1.8.1.4). Catalysed by dihydrolipoyl dehydrogenase: BFS30_07640, BFS30_16640.
* L-Methionine => S-Adenosyl-L-methionine. Orthophosphate + Diphosphate + S-Adenosyl-L-methionine <=> ATP + L-Methionine + H2O (R00177, EC 2.5.1.6). Catalysed by S-adenosylmethionine synthetase: BFS30_06285.
* Nicotinate => Nicotinate D-ribonucleotide. Nicotinate D-ribonucleotide + Diphosphate + ADP + Orthophosphate <=> Nicotinate + 5-Phospho-alpha-D-ribose 1-diphosphate + ATP + H2O + H+ (R01724, EC 6.3.4.21). Catalysed by nicotinate phosphoribosyltransferase: BFS30_25745.
* Cob(I)alamin => Cobamide coenzyme. ATP + Cob(I)alamin <=> Triphosphate + Cobamide coenzyme (R01492, EC 2.5.1.17). Catalysed by cob(I)alamin adenosyltransferase: BFS30_18425.
* 3-(4-Hydroxyphenyl)pyruvate => Homogentisate. 3-(4-Hydroxyphenyl)pyruvate + Oxygen <=> Homogentisate + CO2 (R02521, EC 1.13.11.27). Catalysed by 4-hydroxyphenylpyruvate dioxygenase: BFS30_10350.
* L-Cysteine => [Enzyme]-S-sulfanylcysteine. [Enzyme]-cysteine + L-Cysteine <=> [Enzyme]-S-sulfanylcysteine + L-Alanine (R07460, EC 2.8.1.7). Catalysed by cysteine desulfurase: BFS30_00950, BFS30_02450, BFS30_15985.
* 7,8-Dihydrobiopterin => Tetrahydrobiopterin. Tetrahydrobiopterin + NADP+ <=> 7,8-Dihydrobiopterin + NADPH + H+ (R11765, EC 1.5.1.3). Catalysed by dihydrofolate reductase: BFS30_02380.
* THF-polyglutamate <=> THF-polyglutamate. ATP + THF-polyglutamate(n) + L-Glutamate <=> ADP + Orthophosphate + THF-polyglutamate(n+1) (R04241, EC 6.3.2.17). Catalysed by dihydrofolate synthase / folylpolyglutamate synthase: BFS30_04425.

Modules complete in this genome:
* Tetrahydrofolate biosynthesis, GTP => THF (M00126)
* Adenine ribonucleotide biosynthesis, IMP => ADP,ATP (M00049)
* Pyrimidine ribonucleotide biosynthesis, UMP => UDP/UTP,CDP/CTP (M00052)
* NAD biosynthesis, aspartate => quinolinate => NAD (M00115)
* Pantothenate biosynthesis, valine/L-aspartate => pantothenate (M00119)
* Coenzyme A biosynthesis, pantothenate => CoA (M00120)
* Heme biosynthesis, plants and bacteria, glutamate => heme (M00121)
* Biotin biosynthesis, pimeloyl-ACP/CoA => biotin (M00123)
* Lipoic acid biosynthesis, plants and bacteria, octanoyl-ACP => dihydrolipoyl-E2/H (M00881)
* Menaquinone biosynthesis, futalosine pathway (M00930)
